Alternate Carbon Metabolism in an organism or community that the file does not name
Subsystem of SRR9275517.asm1 (Gibbons-Lab/2021_microbiome_course_data), a genome-scale metabolic model of an organism or community that the file does not name. It holds 96 reactions and 66 genes.
The model file names no subsystems; reactions are grouped by the subsystem or pathway that their identifiers have in BiGG, VMH, KEGG or MetaCyc, so a group may be only a fragment of its pathway.

1. S-Propane-1,2-diol facilitated transport
   (S)-Propane-1,2-diol [extracellular space] ⇌ (S)-Propane-1,2-diol [cytosol]
   Genes: k141_14_110

2. Lacaldehyde reductase (S-propane-1,2-diol forming), EC 1.1.1.77
   H+ + L-Lactaldehyde + NADH ⇌ (S)-Propane-1,2-diol + NAD+  (cytosol)
   Genes: k141_38_449

3. 2-dehydro-3-deoxy-D-arabinonate Aldolase
   2-dehydro-3-deoxy-D-arabinonate ⇌ Glycolaldehyde + Pyruvate  (cytosol)
   Genes: k141_21_8

4. 2-dehydro-D-gluconate reductase (NADH)
   2-Dehydro-D-gluconate + H+ + NADH → D-Gluconate + NAD+  (cytosol)
   Genes: k141_16_36

5. Gluconokinase, EC 2.7.1.12
   ATP + D-Gluconate → 6-Phospho-D-gluconate + ADP + H+  (cytosol)
   Genes: k141_35_55

6. Phosphogluconate phosphatase
   6-Phospho-D-gluconate + H2O → D-Gluconate + Phosphate  (cytosol)
   Genes: k141_16_96 or k141_7_33

7. 2-dehydro-D-gluconate reductase (NADPH), EC 1.1.1.215
   2-Dehydro-D-gluconate + H+ + NADPH → D-Gluconate + NADP+  (cytosol)
   Genes: k141_16_36

8. Alpha-amylase (periplasm)
   1,4-alpha-D-glucan → Maltohexaose  (periplasm)
   Genes: k141_15_1 or k141_7_12

9. Arbutin 6-phosphate glucohydrolase, EC 3.2.1.86
   Arbutin 6-phosphate + H2O → D-Glucose 6-phosphate + Hydroquinone  (cytosol)
   Genes: k141_34_5

10. Phosphoglucomutase, EC 5.4.2.2, 5.4.2.5, 5.4.2.8
   D-Glucose 1-phosphate ⇌ D-Glucose 6-phosphate  (cytosol)
   Genes: k141_16_96 or k141_21_5 or k141_38_486 or k141_7_33

11. N-acetylmuramate 6-phosphate hydrolase, EC 4.2.1.126
   N-acetylmuramate 6-phosphate + H2O → N-Acetyl-D-glucosamine 6-phosphate + D-Lactate  (cytosol)

12. N-acetylglucosamine-6-phosphate deacetylase, EC 3.5.1.25
   N-Acetyl-D-glucosamine 6-phosphate + H2O → Acetate + D-Glucosamine 6-phosphate  (cytosol)
   Genes: k141_34_15

13. N-acetylmannosamine 6-phosphate epimerase, EC 5.1.3.9
   N-Acetyl-D-mannosamine 6-phosphate ⇌ N-Acetyl-D-glucosamine 6-phosphate  (cytosol)

14. Adenosine hydrolase, EC 3.2.2.1, 3.2.2.7, 3.2.2.8
   Adenosine + H2O → Adenine + D-Ribose  (cytosol)
   Genes: k141_39_247

15. Ribokinase, EC 2.7.1.15
   ATP + D-Ribose → ADP + H+ + Alpha-D-Ribose 5-phosphate  (cytosol)
   Genes: k141_14_117

16. Phosphopentomutase, EC 5.4.2.2, 5.4.2.7
   Alpha-D-Ribose 1-phosphate ⇌ Alpha-D-Ribose 5-phosphate  (cytosol)
   Genes: k141_21_5 or k141_38_486

17. Ribose 5-phosphate phosphatase
   H2O + Alpha-D-Ribose 5-phosphate → Phosphate + D-Ribose  (cytosol)
   Genes: k141_16_6 or k141_16_96 or k141_38_395

18. Alcohol dehydrogenase (methanol), EC 1.1.1.244
   Methanol + NAD+ ⇌ Formaldehyde + H+ + NADH  (cytosol)
   Genes: k141_38_449

19. Alcohol dehydrogenase (glycerol), EC 1.1.1.21, 1.1.1.72
   D-Glyceraldehyde + H+ + NADH ⇌ Glycerol + NAD+  (cytosol)
   Genes: k141_38_449 or k141_38_532

20. Alcohol dehydrogenase (butanol), EC 1.1.1.-
   Butanol + NAD+ ⇌ Butanal + H+ + NADH  (cytosol)
   Genes: k141_38_449 or k141_38_532

21. Aldehyde dehydrogenase (butanal, NAD)
   Butanal + H2O + NAD+ → Butyrate (n-C4:0) + 2 H+ + NADH  (cytosol)

22. N-acetyl-D-mannosamine kinase, EC 2.7.1.60
   N-Acetyl-D-mannosamine + ATP → N-Acetyl-D-mannosamine 6-phosphate + ADP + H+  (cytosol)
   Genes: k141_38_413 or k141_38_419

23. L-arabinose isomerase, EC 5.3.1.4, 5.3.1.5
   L-Arabinose ⇌ L-Ribulose  (cytosol)
   Genes: k141_17_17

24. L-ribulokinase (L-ribulose), EC 2.7.1.16
   ATP + L-Ribulose → ADP + H+ + L-Ribulose 5-phosphate  (cytosol)
   Genes: k141_17_19 or k141_38_420

25. L-ribulose-phosphate 4-epimerase, EC 5.1.3.4
   L-Ribulose 5-phosphate ⇌ D-Xylulose 5-phosphate  (cytosol)
   Genes: k141_17_18 or k141_38_36

26. L-ascorbate 6-phosphate lactonase, EC 3.1.1.-
   L-ascorbate-6-phosphate + H2O → 3-keto-L-gulonate-6-phosphate + H+  (cytosol)

27. 3-keto-L-gulonate 6-phosphate decarboxylase, EC 4.1.1.85
   3-keto-L-gulonate-6-phosphate + H+ → CO2 + L-Xylulose 5-phosphate  (cytosol)

28. L-xylulose 5-phosphate 3-epimerase, EC 5.-.-.-, 5.1.3.22
   L-Xylulose 5-phosphate → L-Ribulose 5-phosphate  (cytosol)

29. 6-phospho-beta-glucosidase
   6-Phospho-beta-D-glucosyl-(1,4)-D-glucose + H2O → D-Glucose 6-phosphate + D-Glucose  (cytosol)
   Genes: k141_34_5

30. Xylose isomerase, EC 5.3.1.5
   D-Glucose ⇌ D-Fructose  (cytosol)
   Genes: k141_38_431

31. Hexokinase (D-fructose:ATP), EC 2.7.1.1, 2.7.1.4
   ATP + D-Fructose → ADP + D-Fructose 6-phosphate + H+  (cytosol)
   Genes: k141_14_117 or k141_38_536

32. D-fructose 6-phosphate phosphatase
   D-Fructose 6-phosphate + H2O → D-Fructose + Phosphate  (cytosol)
   Genes: k141_16_6 or k141_16_96 or k141_38_395

33. Mannose-6-phosphate isomerase, EC 5.3.1.8
   D-Mannose 6-phosphate ⇌ D-Fructose 6-phosphate  (cytosol)
   Genes: k141_38_117 or k141_38_79

34. Sorbitol-6-phosphate dehydrogenase, EC 1.1.1.140
   NAD+ + D-Sorbitol 6-phosphate ⇌ D-Fructose 6-phosphate + H+ + NADH  (cytosol)

35. 3,5-cyclic-nucleotide phosphodiesterase
   Cyclic diguanosine monophosphate + H2O → 5-Phosphoguanylyl(3->5)guanosine + H+  (cytosol)
   Genes: k141_17_6 or k141_38_280 or k141_38_450

36. Cytidine hydrolase, EC 3.2.2.3, 3.2.2.8
   Cytidine + H2O → Cytosine + D-Ribose  (cytosol)
   Genes: k141_39_247

37. Diacetylchitobiose-6-phosphate hydrolase
   Diacetylchitobiose-6-phosphate + H2O → N-Acetyl-D-glucosamine 6-phosphate + N-Acetyl-D-glucosamine  (cytosol)

38. 2,5-diketo-D-gluconate reductase
   2,5-diketo-D-gluconate + H+ + NADPH → 2-Dehydro-L-gulonate + NADP+  (cytosol)
   Genes: k141_17_8 or k141_39_225

39. 2-dehydro-L-gulonate reductase (NADH)
   2-Dehydro-L-gulonate + H+ + NADH → L-Idonate + NAD+  (cytosol)
   Genes: k141_16_36

40. L-idonate 5-dehydrogenase, EC 1.1.1.264, 1.1.1.366
   5-Dehydro-D-gluconate + H+ + NADH ⇌ L-Idonate + NAD+  (cytosol)

41. 2-dehydro-L-gulonate reductase (NADPH)
   2-Dehydro-L-gulonate + H+ + NADPH → L-Idonate + NADP+  (cytosol)
   Genes: k141_16_36

42. 2,5-diketo-D-gluconate reductase (NADH)
   2,5-diketo-D-gluconate + H+ + NADH → 5-Dehydro-D-gluconate + NAD+  (cytosol)
   Genes: k141_16_36

43. 5-dehydro-D-gluconate reductase, EC 1.1.1.69
   5-Dehydro-D-gluconate + H+ + NADPH → D-Gluconate + NADP+  (cytosol)
   Genes: k141_38_214

44. 2,5-diketo-D-gluconate reductase (NADPH), EC 1.1.1.215
   2,5-diketo-D-gluconate + H+ + NADPH → 5-Dehydro-D-gluconate + NADP+  (cytosol)
   Genes: k141_16_36

45. Deoxyribokinase, EC 2.7.1.15
   ATP + Deoxyribose → 2-Deoxy-D-ribose 5-phosphate + ADP + H+  (cytosol)
   Genes: k141_14_117

46. Deoxyribose-phosphate aldolase, EC 4.1.2.4
   2-Deoxy-D-ribose 5-phosphate → Acetaldehyde + Glyceraldehyde 3-phosphate  (cytosol)

47. D-fructose 1-phosphate phosphatase
   D-Fructose 1-phosphate + H2O → D-Fructose + Phosphate  (cytosol)
   Genes: k141_16_6 or k141_16_96

48. L-fuculose 1-phosphate aldolase, EC 4.1.2.17
   L-Fuculose 1-phosphate ⇌ Dihydroxyacetone phosphate + L-Lactaldehyde  (cytosol)
   Genes: k141_17_18

49. Alkaline phosphatase, EC 3.1.3.1, 3.1.3.2
   Dihydroxyacetone phosphate + H2O → Dihydroxyacetone + Phosphate  (cytosol)
   Genes: k141_16_96 or k141_7_27

50. Dihydroxyacetone phosphotransferase, EC 2.7.1.121
   Dihydroxyacetone + Phosphoenolpyruvate → Dihydroxyacetone phosphate + Pyruvate  (cytosol)
   Genes: k141_35_84

51. Glycerol-3-phosphate dehydrogenase (NADP), EC 1.1.1.94
   Glycerol 3-phosphate + NADP+ ⇌ Dihydroxyacetone phosphate + H+ + NADPH  (cytosol)
   Genes: k141_35_65

52. Beta-fructofuranosidase, EC 3.2.1.26
   H2O + Sucrose 6-phosphate → D-Fructose + D-Glucose 6-phosphate  (cytosol)
   Genes: k141_39_233

53. Glycerol 2-phosphate phosphatase (periplasmic), EC 3.1.3.19
   Glycerol 2-phosphate + H2O → Glycerol + Phosphate  (periplasm)
   Genes: k141_7_27

54. Glycerol-3-phosphatase, EC 3.1.3.2, 3.1.3.21
   Glycerol 3-phosphate + H2O → Glycerol + Phosphate  (cytosol)
   Genes: k141_38_395

55. A-galactosidase (melibiose), EC 3.2.1.22
   H2O + Melibiose → D-Galactose + D-Glucose  (cytosol)
   Genes: k141_34_45 or k141_7_12

56. Galactokinase, EC 2.7.1.6
   ATP + D-Galactose ⇌ ADP + Alpha-D-Galactose 1-phosphate + H+  (cytosol)
   Genes: k141_21_42

57. UDPglucose--hexose-1-phosphate uridylyltransferase, EC 2.7.7.12
   Alpha-D-Galactose 1-phosphate + UDPglucose ⇌ D-Glucose 1-phosphate + UDPgalactose  (cytosol)
   Genes: k141_21_43

58. Maltodextrin phosphorylase (maltopentaose), EC 2.4.1.1
   Maltopentaose + Phosphate ⇌ D-Glucose 1-phosphate + Maltotetraose  (cytosol)
   Genes: k141_24_131

59. Maltodextrin phosphorylase (maltohexaose), EC 2.4.1.1
   Maltohexaose + Phosphate ⇌ D-Glucose 1-phosphate + Maltopentaose  (cytosol)
   Genes: k141_24_131

60. Maltodextrin phosphorylase (maltoheptaose), EC 2.4.1.1
   Maltoheptaose + Phosphate ⇌ D-Glucose 1-phosphate + Maltohexaose  (cytosol)
   Genes: k141_24_131

61. Amylomaltase (maltohexaose), EC 2.4.1.25
   Maltose + Maltohexaose → D-Glucose + Maltoheptaose  (cytosol)
   Genes: k141_38_541 or k141_7_11

62. Maltodextrin glucosidase (maltoheptaose), EC 3.2.1.20
   H2O + Maltoheptaose → D-Glucose + Maltohexaose  (cytosol)
   Genes: k141_34_50 or k141_7_12

63. Maltodextrin glucosidase (maltohexaose), EC 3.2.1.20
   H2O + Maltohexaose → D-Glucose + Maltopentaose  (cytosol)
   Genes: k141_34_50 or k141_7_12

64. Amylomaltase (maltopentaose), EC 2.4.1.25
   Maltose + Maltopentaose → D-Glucose + Maltohexaose  (cytosol)
   Genes: k141_38_541 or k141_7_11

65. Maltodextrin glucosidase (maltopentaose), EC 3.2.1.20, 3.2.1.74
   H2O + Maltopentaose → D-Glucose + Maltotetraose  (cytosol)
   Genes: k141_34_50 or k141_7_12

66. Amylomaltase (maltotetraose), EC 2.4.1.25
   Maltose + Maltotetraose → D-Glucose + Maltopentaose  (cytosol)
   Genes: k141_38_541 or k141_7_11

67. Maltodextrin glucosidase (maltotetraose)
   H2O + Maltotetraose → D-Glucose + Maltotriose  (cytosol)
   Genes: k141_34_50 or k141_7_12

68. Amylomaltase (maltotriose), EC 2.4.1.25
   Maltose + Maltotriose → D-Glucose + Maltotetraose  (cytosol)
   Genes: k141_38_541 or k141_7_11

69. Maltodextrin glucosidase (maltotriose), EC 3.2.1.20
   H2O + Maltotriose → D-Glucose + Maltose  (cytosol)
   Genes: k141_34_17 or k141_34_50 or k141_7_12

70. Maltose trehalose isomerase, EC 5.4.99.16
   Trehalose ⇌ Maltose  (cytosol)
   Genes: k141_34_50 or k141_7_10 or k141_7_12

71. UDPglucose 4-epimerase, EC 5.1.3.2
   UDPglucose ⇌ UDPgalactose  (cytosol)
   Genes: k141_15_2 or k141_38_460

72. Galactitol-1-phosphate dehydrogenase, EC 1.1.1.251
   Galactitol 1-phosphate + NAD+ ⇌ H+ + NADH + D-Tagatose 6-phosphate  (cytosol)

73. Hydroxypyruvate reductase (NADH), EC 1.1.1.26, 1.1.1.29, 1.1.1.81
   H+ + Hydroxypyruvate + NADH → (R)-Glycerate + NAD+  (cytosol)
   Genes: k141_16_36 or k141_39_171 or k141_39_176

74. Hydroxypyruvate reductase (NADPH), EC 1.1.1.79, 1.1.1.81
   H+ + Hydroxypyruvate + NADPH → (R)-Glycerate + NADP+  (cytosol)
   Genes: k141_16_36 or k141_39_171

75. Myo-Inositol:oxygen oxidoreductase, EC 1.13.99.1
   Myo-Inositol + O2 ⇌ D-Glucuronate + H2O + H+  (cytosol)

76. B-galactosidase, EC 3.2.1.108, 3.2.1.23
   H2O + Lactose → D-Galactose + D-Glucose  (cytosol)
   Genes: k141_24_201 or k141_34_10 or k141_34_14 or k141_34_39 or k141_38_416

77. B-galactosidase, EC 3.2.1.108, 3.2.1.23
   H2O + Lactose → D-Galactose + D-Glucose  (periplasm)
   Genes: k141_24_198

78. Malate decarboxylating oxidoreductase (decarboxylating), EC 1.1.1.83
   D-Malate + NAD+ → CO2 + NADH + Pyruvate  (cytosol)
   Genes: k141_21_51

79. 3-Methylbutanoyl-CoA:(acceptor) 2,3-oxidoreductase, EC 1.3.8.4, 1.3.8.7, 1.3.99.10
   FAD + Isovaleryl-CoA ⇌ 3-Methylbut-2-enoyl-CoA + FADH2  (cytosol)

80. 2-methylcitrate dehydratase, EC 4.2.1.79
   2-Methylcitrate → Cis-2-Methylaconitate + H2O  (cytosol)

81. 2-methylisocitrate dehydratase, EC 4.2.1.99
   Cis-2-Methylaconitate + H2O ⇌ Methylisocitrate  (cytosol)
   Genes: k141_39_111

82. Methylmalonyl-CoA decarboxylase, EC 4.1.1.41, 4.1.1.9
   H+ + (S)-Methylmalonyl-CoA → CO2 + Propanoyl-CoA  (cytosol)
   Genes: k141_38_595

83. Phosphate acetyltransferase, EC 2.3.1.222, 2.3.1.8
   Phosphate + Propanoyl-CoA → CoA + Propanoyl phosphate  (cytosol)
   Genes: k141_38_146

84. Propionate kinase, EC 2.7.2.15
   ADP + Propanoyl phosphate ⇌ ATP + Propionate (n-C3:0)  (cytosol)
   Genes: k141_38_145

85. 2-Oxobutanoate formate lyase, EC 2.3.1.54
   2-Oxobutanoate + CoA → Formate + Propanoyl-CoA  (cytosol)
   Genes: k141_16_10 or k141_24_191 or (k141_16_10 and k141_16_11)

86. Phosphoglycolate phosphatase, EC 3.1.3.18
   2-Phosphoglycolate + H2O → Glycolate + Phosphate  (cytosol)
   Genes: k141_7_33

87. Phosphomannomutase, EC 5.4.2.8
   D-Mannose 1-phosphate ⇌ D-Mannose 6-phosphate  (cytosol)
   Genes: k141_21_5 or k141_38_117 or k141_38_486

88. Mannose 6-phosphate phosphatase
   H2O + D-Mannose 6-phosphate → D-Mannose + Phosphate  (cytosol)
   Genes: k141_16_6 or k141_38_395

89. Propane-1,2-diol:NADP+ 1-oxidoreductase, EC 1.1.1
   H+ + D-Lactaldehyde + NADPH → (R)-Propane-1,2-diol + NADP+  (cytosol)
   Genes: k141_17_8 or k141_39_225

90. Ribose 5-phosphate phosphatase
   H2O + Alpha-D-Ribose 5-phosphate → Phosphate + D-Ribose  (periplasm)
   Genes: k141_7_27

91. Ribulose-5-Phosphate Phosphatase
   H2O + D-Ribulose 5-phosphate → Phosphate + D-Ribulose  (cytosol)
   Genes: k141_16_96

92. Sucrose hydrolyzing enzyme, EC 2.4.1.10, 2.4.1.4, 2.4.1.9, 3.2.1.10, 3.2.1.20, 3.2.1.26, 3.2.1.48
   H2O + Sucrose → D-Fructose + D-Glucose  (cytosol)
   Genes: k141_34_50 or k141_39_233

93. Trehalose-6-phosphate hydrolase, EC 3.2.1.122, 3.2.1.93
   H2O + Alpha,alpha'-Trehalose 6-phosphate → D-Glucose 6-phosphate + D-Glucose  (cytosol)
   Genes: k141_34_50

94. Uridine hydrolase, EC 3.2.2.3
   H2O + Uridine → D-Ribose + Uracil  (cytosol)
   Genes: k141_39_247

95. Xylose isomerase, EC 5.3.1.5
   D-Xylose ⇌ D-Xylulose  (cytosol)
   Genes: k141_38_431

96. Xylulokinase, EC 2.7.1.17
   ATP + D-Xylulose → ADP + H+ + D-Xylulose 5-phosphate  (cytosol)
   Genes: k141_17_19 or k141_38_420

Genes: k141_14_110, k141_21_8, k141_16_36, k141_38_214, k141_15_1, k141_7_12, k141_34_5, k141_39_247, k141_34_15, k141_38_449, k141_38_532, k141_16_96, k141_7_27, k141_38_541, k141_7_11, k141_38_413, k141_38_419, k141_17_17, k141_17_6, k141_38_280, k141_38_450, k141_35_84, k141_17_8, k141_39_225, k141_14_117, k141_16_6, k141_38_395, k141_17_18, k141_39_233, k141_35_65, k141_21_42, k141_34_45, k141_35_55, k141_7_33, k141_38_536, k141_39_171, k141_39_176, k141_24_201, k141_34_10, k141_34_14, k141_34_39, k141_38_416, k141_24_198, k141_21_51, k141_38_117, k141_38_79, k141_39_111, k141_34_17, k141_34_50, k141_24_131, k141_38_595, k141_7_10, k141_16_10, k141_24_191, k141_16_11, k141_21_5, k141_38_486, k141_38_145, k141_38_146, k141_17_19, k141_38_420, k141_38_36, k141_15_2, k141_38_460, k141_21_43, k141_38_431